. (ModelSEED/MicrobiomeNotebooks): archaetidylserine and archaetidylethanolamine biosynthesis
Organism: Alistipes indistinctus YIT 12060
4 reactions.
The model file names no subsystems; reactions are grouped by the subsystem or pathway that their identifiers have in BiGG, VMH, KEGG or MetaCyc, so a group may be only a fragment of its pathway.

- (2S)-2,3-bis{[(3R,7R,11R)-3,7,11,15-tetramethylhexadecyl]oxy}propyl phosphate + CTP → 5'-O-[({[(2S)-2,3-bis{[(3R,7R,11R)-3,7,11,15-tetramethylhexadecyl]oxy}propoxy]phosphinato}oxy)phosphinato]cytidine + PPi in the cytosol. rxn44084_c0 (EC 2.7.7.67), no gene assigned.
- L-Serine + 5'-O-[({[(2S)-2,3-bis{[(3R,7R,11R)-3,7,11,15-tetramethylhexadecyl]oxy}propoxy]phosphinato}oxy)phosphinato]cytidine → CMP + H+ + (2S,8S,13R,17R,21R)-2-azaniumyl-13,17,21,25-tetramethyl-5-oxido-8-{[(3R,7R,11R)-3,7,11,15-tetramethylhexadecyl]oxy}-4,6,10-trioxa-5-phosphahexacosan-1-oate 5-oxide in the cytosol. rxn41413_c0 (EC 2.7.8.38), no gene assigned.
- H+ + (2S,8S,13R,17R,21R)-2-azaniumyl-13,17,21,25-tetramethyl-5-oxido-8-{[(3R,7R,11R)-3,7,11,15-tetramethylhexadecyl]oxy}-4,6,10-trioxa-5-phosphahexacosan-1-oate 5-oxide → CO2 + 2,3-O-phytanyl-sn-glycero-1-phosphoethanolamine in the cytosol. rxn45998_c0, no gene assigned.
- H+ + (2S,8S,12E,16E,20E)-2-azaniumyl-13,17,21,25-tetramethyl-5-oxido-8-{[(2E,6E,10E)-3,7,11,15-tetramethylhexadeca-2,6,10,14-tetraen-1-yl]oxy}-4,6,10-trioxa-5-phosphahexacosa-12,16,20,24-tetraen-1-oate 5-oxide → CO2 + 2,3-bis-O-geranylgeranyl-sn-glycero-1-phosphoethanolamine in the cytosol. archaetidylserine decarboxylase, no gene assigned.